One subsystem of Lactobacillus sp. HMSC073D04 (Tjmoutinho/Lactobacillus), a genome-scale metabolic model of Lactobacillus sp. HMSC073D04: 3 reactions and 3 genes.
The model file names no subsystems; reactions are grouped by the subsystem or pathway that their identifiers have in BiGG, VMH, KEGG or MetaCyc, so a group may be only a fragment of its pathway.

1. trans-3-Chloro-2-propene-1-ol:NAD+ oxidoreductase, EC 1.1.1.1
   NAD + trans-3-Chloro-2-propene-1-ol <=> NADH + H+ + 3-Chloroallyl aldehyde  (cytosol)
   Genes: 1739528_._3_._peg_._1488 or 1739528_._3_._peg_._2945

2. cis-3-Chloro-2-propene-1-ol:NAD+ oxidoreductase, EC 1.1.1.1
   NAD + cis-3-Chloro-2-propene-1-ol <=> NADH + H+ + cis-3-Chloroallyl aldehyde  (cytosol)
   Genes: 1739528_._3_._peg_._1488 or 1739528_._3_._peg_._2945

3. dichloromethane chloride-lyase (adding H2O; chloride-hydrolysing; formaldehyde-forming), EC 4.5.1.3
   H2O + Dichloromethane <=> Formaldehyde + 2 H+ + 2 Cl-  (cytosol)
   Genes: 1739528_._3_._peg_._1087

Genes: 1739528_._3_._peg_._1488, 1739528_._3_._peg_._2945, 1739528_._3_._peg_._1087

Subsystem: Chloroalkane and chloroalkene degradation